A KEGG organism pathway
Organism: Moraxella sp. DOX410 (Prokaryotes > Bacteria > other Gammaproteobacteria > Moraxella)
The steps and any description are KEGG's general ones. This genome's genes are matched to them by orthology.
Only part of this genome's gene assignments is listed here.

Reaction sequence 1 (genes listed for only part of it):
1. Palmitoyl-CoA => trans-Hexadec-2-enoyl-CoA. Palmitoyl-CoA + FAD <=> trans-Hexadec-2-enoyl-CoA + FADH2 (R01279, EC 1.3.8.7). Catalysed by acyl-CoA dehydrogenase: RNZ41_06840.
2. trans-Hexadec-2-enoyl-CoA <=> (S)-3-Hydroxyhexadecanoyl-CoA. (S)-3-Hydroxyhexadecanoyl-CoA <=> trans-Hexadec-2-enoyl-CoA + H2O (R04738, EC 4.2.1.17). Catalysed by 3-hydroxyacyl-CoA dehydrogenase / enoyl-CoA hydratase / 3-hydroxybutyryl-CoA epimerase: RNZ41_01890; 3-hydroxyacyl-CoA dehydrogenase / enoyl-CoA hydratase / 3-hydroxybutyryl-CoA epimerase / enoyl-CoA isomerase: fadB (RNZ41_02190).
3. (S)-3-Hydroxyhexadecanoyl-CoA <=> 3-Oxopalmitoyl-CoA. (S)-3-Hydroxyhexadecanoyl-CoA + NAD+ <=> 3-Oxopalmitoyl-CoA + NADH + H+ (R04737, EC 1.1.1.35). Catalysed by 3-hydroxyacyl-CoA dehydrogenase / enoyl-CoA hydratase / 3-hydroxybutyryl-CoA epimerase: RNZ41_01890; 3-hydroxyacyl-CoA dehydrogenase / enoyl-CoA hydratase / 3-hydroxybutyryl-CoA epimerase / enoyl-CoA isomerase: fadB.
4. 3-Oxopalmitoyl-CoA <=> Tetradecanoyl-CoA + Acetyl-CoA. Tetradecanoyl-CoA + Acetyl-CoA <=> CoA + 3-Oxopalmitoyl-CoA (R03991, EC 2.3.1.16). Catalysed by acetyl-CoA acyltransferase: fadA (RNZ41_02195).
5. Tetradecanoyl-CoA => trans-Tetradec-2-enoyl-CoA. Tetradecanoyl-CoA + FAD <=> trans-Tetradec-2-enoyl-CoA + FADH2 (R03990, EC 1.3.8.7). Catalysed by acyl-CoA dehydrogenase: RNZ41_06840.
6. trans-Tetradec-2-enoyl-CoA <=> (S)-3-Hydroxytetradecanoyl-CoA. (S)-3-Hydroxytetradecanoyl-CoA <=> trans-Tetradec-2-enoyl-CoA + H2O (R04740, EC 4.2.1.17). Catalysed by 3-hydroxyacyl-CoA dehydrogenase / enoyl-CoA hydratase / 3-hydroxybutyryl-CoA epimerase: RNZ41_01890; 3-hydroxyacyl-CoA dehydrogenase / enoyl-CoA hydratase / 3-hydroxybutyryl-CoA epimerase / enoyl-CoA isomerase: fadB.
7. (S)-3-Hydroxytetradecanoyl-CoA <=> 3-Oxotetradecanoyl-CoA. (S)-3-Hydroxytetradecanoyl-CoA + NAD+ <=> 3-Oxotetradecanoyl-CoA + NADH (R04739, EC 1.1.1.35). Catalysed by 3-hydroxyacyl-CoA dehydrogenase / enoyl-CoA hydratase / 3-hydroxybutyryl-CoA epimerase: RNZ41_01890; 3-hydroxyacyl-CoA dehydrogenase / enoyl-CoA hydratase / 3-hydroxybutyryl-CoA epimerase / enoyl-CoA isomerase: fadB.
8. 3-Oxotetradecanoyl-CoA <=> Lauroyl-CoA + Acetyl-CoA. Lauroyl-CoA + Acetyl-CoA <=> CoA + 3-Oxotetradecanoyl-CoA (R03858, EC 2.3.1.16). Catalysed by acetyl-CoA acyltransferase: fadA.
9. Lauroyl-CoA => 2-trans-Dodecenoyl-CoA. Lauroyl-CoA + FAD <=> 2-trans-Dodecenoyl-CoA + FADH2 (R03857, EC 1.3.8.7). Catalysed by acyl-CoA dehydrogenase: RNZ41_06840.
10. 2-trans-Dodecenoyl-CoA <=> (S)-3-Hydroxydodecanoyl-CoA. (S)-3-Hydroxydodecanoyl-CoA <=> 2-trans-Dodecenoyl-CoA + H2O (R04170, EC 4.2.1.17). Catalysed by 3-hydroxyacyl-CoA dehydrogenase / enoyl-CoA hydratase / 3-hydroxybutyryl-CoA epimerase: RNZ41_01890; 3-hydroxyacyl-CoA dehydrogenase / enoyl-CoA hydratase / 3-hydroxybutyryl-CoA epimerase / enoyl-CoA isomerase: fadB.
11. (S)-3-Hydroxydodecanoyl-CoA <=> 3-Oxododecanoyl-CoA. (S)-3-Hydroxydodecanoyl-CoA + NAD+ <=> 3-Oxododecanoyl-CoA + NADH + H+ (R04741, EC 1.1.1.35). Catalysed by 3-hydroxyacyl-CoA dehydrogenase / enoyl-CoA hydratase / 3-hydroxybutyryl-CoA epimerase: RNZ41_01890; 3-hydroxyacyl-CoA dehydrogenase / enoyl-CoA hydratase / 3-hydroxybutyryl-CoA epimerase / enoyl-CoA isomerase: fadB.
12. 3-Oxododecanoyl-CoA <=> Decanoyl-CoA + Acetyl-CoA. Decanoyl-CoA + Acetyl-CoA <=> CoA + 3-Oxododecanoyl-CoA (R04742, EC 2.3.1.16). Catalysed by acetyl-CoA acyltransferase: fadA.
13. Decanoyl-CoA => trans-Dec-2-enoyl-CoA. Decanoyl-CoA + FAD <=> trans-Dec-2-enoyl-CoA + FADH2 (R04754, EC 1.3.8.7). Catalysed by acyl-CoA dehydrogenase: RNZ41_06840.
14. trans-Dec-2-enoyl-CoA <=> (S)-Hydroxydecanoyl-CoA. (S)-Hydroxydecanoyl-CoA <=> trans-Dec-2-enoyl-CoA + H2O (R04744, EC 4.2.1.17). Catalysed by 3-hydroxyacyl-CoA dehydrogenase / enoyl-CoA hydratase / 3-hydroxybutyryl-CoA epimerase: RNZ41_01890; 3-hydroxyacyl-CoA dehydrogenase / enoyl-CoA hydratase / 3-hydroxybutyryl-CoA epimerase / enoyl-CoA isomerase: fadB.
15. (S)-Hydroxydecanoyl-CoA <=> 3-Oxodecanoyl-CoA. Reaction R04743.
16. 3-Oxodecanoyl-CoA <=> Octanoyl-CoA + Acetyl-CoA. Octanoyl-CoA + Acetyl-CoA <=> CoA + 3-Oxodecanoyl-CoA (R03778, EC 2.3.1.16). Catalysed by acetyl-CoA acyltransferase: fadA.
17. Octanoyl-CoA => trans-Oct-2-enoyl-CoA. Octanoyl-CoA + FAD <=> trans-Oct-2-enoyl-CoA + FADH2 (R03777, EC 1.3.8.7). Catalysed by acyl-CoA dehydrogenase: RNZ41_06840.
18. trans-Oct-2-enoyl-CoA <=> (S)-3-Hydroxyoctanoyl-CoA. (S)-3-Hydroxyoctanoyl-CoA <=> trans-Oct-2-enoyl-CoA + H2O (R04746, EC 4.2.1.17). Catalysed by 3-hydroxyacyl-CoA dehydrogenase / enoyl-CoA hydratase / 3-hydroxybutyryl-CoA epimerase: RNZ41_01890; 3-hydroxyacyl-CoA dehydrogenase / enoyl-CoA hydratase / 3-hydroxybutyryl-CoA epimerase / enoyl-CoA isomerase: fadB.
19. (S)-3-Hydroxyoctanoyl-CoA <=> 3-Oxooctanoyl-CoA. (S)-3-Hydroxyoctanoyl-CoA + NAD+ <=> 3-Oxooctanoyl-CoA + NADH + H+ (R04745, EC 1.1.1.35). Catalysed by 3-hydroxyacyl-CoA dehydrogenase / enoyl-CoA hydratase / 3-hydroxybutyryl-CoA epimerase: RNZ41_01890; 3-hydroxyacyl-CoA dehydrogenase / enoyl-CoA hydratase / 3-hydroxybutyryl-CoA epimerase / enoyl-CoA isomerase: fadB.
20. 3-Oxooctanoyl-CoA <=> Hexanoyl-CoA + Acetyl-CoA. Hexanoyl-CoA + Acetyl-CoA <=> CoA + 3-Oxooctanoyl-CoA (R04747, EC 2.3.1.16). Catalysed by acetyl-CoA acyltransferase: fadA.
21. Hexanoyl-CoA => trans-Hex-2-enoyl-CoA. Hexanoyl-CoA + FAD <=> trans-Hex-2-enoyl-CoA + FADH2 (R04751, EC 1.3.8.7). Catalysed by acyl-CoA dehydrogenase: RNZ41_06840.
22. trans-Hex-2-enoyl-CoA <=> (S)-Hydroxyhexanoyl-CoA. (S)-Hydroxyhexanoyl-CoA <=> trans-Hex-2-enoyl-CoA + H2O (R04749, EC 4.2.1.17). Catalysed by 3-hydroxyacyl-CoA dehydrogenase / enoyl-CoA hydratase / 3-hydroxybutyryl-CoA epimerase: RNZ41_01890; 3-hydroxyacyl-CoA dehydrogenase / enoyl-CoA hydratase / 3-hydroxybutyryl-CoA epimerase / enoyl-CoA isomerase: fadB.
23. (S)-Hydroxyhexanoyl-CoA <=> 3-Oxohexanoyl-CoA. (S)-Hydroxyhexanoyl-CoA + NAD+ <=> 3-Oxohexanoyl-CoA + NADH + H+ (R04748, EC 1.1.1.35). Catalysed by 3-hydroxyacyl-CoA dehydrogenase / enoyl-CoA hydratase / 3-hydroxybutyryl-CoA epimerase: RNZ41_01890; 3-hydroxyacyl-CoA dehydrogenase / enoyl-CoA hydratase / 3-hydroxybutyryl-CoA epimerase / enoyl-CoA isomerase: fadB.
24. 3-Oxohexanoyl-CoA <=> Butanoyl-CoA + Acetyl-CoA. Acetyl-CoA + Butanoyl-CoA <=> CoA + 3-Oxohexanoyl-CoA (R01177, EC 2.3.1.16, 2.3.1.9). Catalysed by acetyl-CoA C-acetyltransferase: RNZ41_04690; acetyl-CoA acyltransferase: fadA.
25. Butanoyl-CoA <=> Crotonoyl-CoA. Butanoyl-CoA + FAD <=> FADH2 + Crotonoyl-CoA (R01175, EC 1.3.8.7). Catalysed by acyl-CoA dehydrogenase: RNZ41_06840.
26. Crotonoyl-CoA <=> (S)-3-Hydroxybutanoyl-CoA. (S)-3-Hydroxybutanoyl-CoA <=> Crotonoyl-CoA + H2O (R03026, EC 4.2.1.17). Catalysed by 3-hydroxyacyl-CoA dehydrogenase / enoyl-CoA hydratase / 3-hydroxybutyryl-CoA epimerase: RNZ41_01890; 3-hydroxyacyl-CoA dehydrogenase / enoyl-CoA hydratase / 3-hydroxybutyryl-CoA epimerase / enoyl-CoA isomerase: fadB.
27. (S)-3-Hydroxybutanoyl-CoA <=> Acetoacetyl-CoA. (S)-3-Hydroxybutanoyl-CoA + NAD+ <=> Acetoacetyl-CoA + NADH + H+ (R01975, EC 1.1.1.35). Catalysed by 3-hydroxyacyl-CoA dehydrogenase / enoyl-CoA hydratase / 3-hydroxybutyryl-CoA epimerase: RNZ41_01890; 3-hydroxyacyl-CoA dehydrogenase / enoyl-CoA hydratase / 3-hydroxybutyryl-CoA epimerase / enoyl-CoA isomerase: fadB.
28. Acetoacetyl-CoA <=> Acetyl-CoA. 2 Acetyl-CoA <=> CoA + Acetoacetyl-CoA (R00238, EC 2.3.1.16, 2.3.1.9). Catalysed by acetyl-CoA C-acetyltransferase: RNZ41_04690; acetyl-CoA acyltransferase: fadA.

Reaction sequence 2 (genes listed for only part of it):
1. Acetyl-[acyl-carrier protein] + Malonyl-[acyl-carrier protein] => Acetoacetyl-[acp]. Acetyl-[acyl-carrier protein] + Malonyl-[acyl-carrier protein] <=> Acetoacetyl-[acp] + CO2 + Acyl-carrier protein (R04355, EC 2.3.1.179). Catalysed by 3-oxoacyl-[acyl-carrier-protein] synthase II: fabF (RNZ41_00200).
2. Acetoacetyl-[acp] => (3R)-3-Hydroxybutanoyl-[acyl-carrier protein]. (3R)-3-Hydroxybutanoyl-[acyl-carrier protein] + NADP+ <=> Acetoacetyl-[acp] + NADPH + H+ (R04533, EC 1.1.1.100). Catalysed by 3-oxoacyl-[acyl-carrier protein] reductase: RNZ41_04695.
3. (3R)-3-Hydroxybutanoyl-[acyl-carrier protein] => But-2-enoyl-[acyl-carrier protein]. (3R)-3-Hydroxybutanoyl-[acyl-carrier protein] <=> But-2-enoyl-[acyl-carrier protein] + H2O (R04428, EC 4.2.1.59). Catalysed by 3-hydroxyacyl-[acyl-carrier-protein] dehydratase: fabZ (RNZ41_06080).
4. But-2-enoyl-[acyl-carrier protein] => Butyryl-[acp]. Reaction R04429 or R04430.
5. Butyryl-[acp] + Malonyl-[acyl-carrier protein] => 3-Oxohexanoyl-[acp]. Butyryl-[acp] + Malonyl-[acyl-carrier protein] <=> 3-Oxohexanoyl-[acp] + CO2 + Acyl-carrier protein (R04952, EC 2.3.1.179). Catalysed by 3-oxoacyl-[acyl-carrier-protein] synthase II: fabF.
6. 3-Oxohexanoyl-[acp] => (3R)-3-Hydroxyhexanoyl-[acyl-carrier protein]. (3R)-3-Hydroxyhexanoyl-[acyl-carrier protein] + NADP+ <=> 3-Oxohexanoyl-[acp] + NADPH + H+ (R04953, EC 1.1.1.100). Catalysed by 3-oxoacyl-[acyl-carrier protein] reductase: RNZ41_04695.
7. (3R)-3-Hydroxyhexanoyl-[acyl-carrier protein] => trans-Hex-2-enoyl-[acp]. (3R)-3-Hydroxyhexanoyl-[acyl-carrier protein] <=> trans-Hex-2-enoyl-[acp] + H2O (R04954, EC 4.2.1.59). Catalysed by 3-hydroxyacyl-[acyl-carrier-protein] dehydratase: fabZ.
8. trans-Hex-2-enoyl-[acp] => Hexanoyl-[acp]. Reaction R04955 or R04956.
9. Hexanoyl-[acp] + Malonyl-[acyl-carrier protein] => 3-Oxooctanoyl-[acp]. Hexanoyl-[acp] + Malonyl-[acyl-carrier protein] <=> 3-Oxooctanoyl-[acp] + CO2 + Acyl-carrier protein (R04957, EC 2.3.1.179). Catalysed by 3-oxoacyl-[acyl-carrier-protein] synthase II: fabF.
10. 3-Oxooctanoyl-[acp] => (3R)-3-Hydroxyoctanoyl-[acyl-carrier protein]. (3R)-3-Hydroxyoctanoyl-[acyl-carrier protein] + NADP+ <=> 3-Oxooctanoyl-[acp] + NADPH + H+ (R04536, EC 1.1.1.100). Catalysed by 3-oxoacyl-[acyl-carrier protein] reductase: RNZ41_04695.
11. (3R)-3-Hydroxyoctanoyl-[acyl-carrier protein] => trans-Oct-2-enoyl-[acp]. (3R)-3-Hydroxyoctanoyl-[acyl-carrier protein] <=> trans-Oct-2-enoyl-[acp] + H2O (R04537, EC 4.2.1.59). Catalysed by 3-hydroxyacyl-[acyl-carrier-protein] dehydratase: fabZ.
12. trans-Oct-2-enoyl-[acp] => Octanoyl-[acp]. Reaction R04958 or R04959.
13. Octanoyl-[acp] + Malonyl-[acyl-carrier protein] => 3-Oxodecanoyl-[acp]. Octanoyl-[acp] + Malonyl-[acyl-carrier protein] <=> 3-Oxodecanoyl-[acp] + CO2 + Acyl-carrier protein (R04960, EC 2.3.1.179). Catalysed by 3-oxoacyl-[acyl-carrier-protein] synthase II: fabF.
14. 3-Oxodecanoyl-[acp] => (3R)-3-Hydroxydecanoyl-[acyl-carrier protein]. (3R)-3-Hydroxydecanoyl-[acyl-carrier protein] + NADP+ <=> 3-Oxodecanoyl-[acp] + NADPH (R04534, EC 1.1.1.100). Catalysed by 3-oxoacyl-[acyl-carrier protein] reductase: RNZ41_04695.
15. (3R)-3-Hydroxydecanoyl-[acyl-carrier protein] => trans-Dec-2-enoyl-[acp]. (3R)-3-Hydroxydecanoyl-[acyl-carrier protein] <=> trans-Dec-2-enoyl-[acp] + H2O (R04535, EC 4.2.1.59). Catalysed by 3-hydroxyacyl-[acyl-carrier-protein] dehydratase: fabZ.
16. trans-Dec-2-enoyl-[acp] => Decanoyl-[acp]. Reaction R04961 or R04962.
17. Decanoyl-[acp] + Malonyl-[acyl-carrier protein] => 3-Oxododecanoyl-[acp]. Decanoyl-[acp] + Malonyl-[acyl-carrier protein] <=> 3-Oxododecanoyl-[acp] + CO2 + Acyl-carrier protein (R04963, EC 2.3.1.179). Catalysed by 3-oxoacyl-[acyl-carrier-protein] synthase II: fabF.
18. 3-Oxododecanoyl-[acp] => (3R)-3-Hydroxydodecanoyl-[acyl-carrier protein]. (3R)-3-Hydroxydodecanoyl-[acyl-carrier protein] + NADP+ <=> 3-Oxododecanoyl-[acp] + NADPH + H+ (R04964, EC 1.1.1.100). Catalysed by 3-oxoacyl-[acyl-carrier protein] reductase: RNZ41_04695.
19. (3R)-3-Hydroxydodecanoyl-[acyl-carrier protein] => trans-Dodec-2-enoyl-[acp]. (3R)-3-Hydroxydodecanoyl-[acyl-carrier protein] <=> trans-Dodec-2-enoyl-[acp] + H2O (R04965, EC 4.2.1.59). Catalysed by 3-hydroxyacyl-[acyl-carrier-protein] dehydratase: fabZ.
20. trans-Dodec-2-enoyl-[acp] => Dodecanoyl-[acyl-carrier protein]. Reaction R04724 or R04725.
21. Dodecanoyl-[acyl-carrier protein] + Malonyl-[acyl-carrier protein] => 3-Oxotetradecanoyl-[acp]. Dodecanoyl-[acyl-carrier protein] + Malonyl-[acyl-carrier protein] <=> 3-Oxotetradecanoyl-[acp] + CO2 + Acyl-carrier protein (R04726, EC 2.3.1.179). Catalysed by 3-oxoacyl-[acyl-carrier-protein] synthase II: fabF.
22. 3-Oxotetradecanoyl-[acp] => (3R)-3-Hydroxytetradecanoyl-[acyl-carrier protein]. (3R)-3-Hydroxytetradecanoyl-[acyl-carrier protein] + NADP+ <=> 3-Oxotetradecanoyl-[acp] + NADPH + H+ (R04566, EC 1.1.1.100). Catalysed by 3-oxoacyl-[acyl-carrier protein] reductase: RNZ41_04695.
23. (3R)-3-Hydroxytetradecanoyl-[acyl-carrier protein] => trans-Tetradec-2-enoyl-[acp]. (3R)-3-Hydroxytetradecanoyl-[acyl-carrier protein] <=> trans-Tetradec-2-enoyl-[acp] + H2O (R04568, EC 4.2.1.59). Catalysed by 3-hydroxyacyl-[acyl-carrier-protein] dehydratase: fabZ.
24. trans-Tetradec-2-enoyl-[acp] => Tetradecanoyl-[acp]. Reaction R04966 or R04967.
25. Tetradecanoyl-[acp] + Malonyl-[acyl-carrier protein] => 3-Oxohexadecanoyl-[acp]. Tetradecanoyl-[acp] + Malonyl-[acyl-carrier protein] <=> 3-Oxohexadecanoyl-[acp] + CO2 + Acyl-carrier protein (R04968, EC 2.3.1.179). Catalysed by 3-oxoacyl-[acyl-carrier-protein] synthase II: fabF.
26. 3-Oxohexadecanoyl-[acp] => (3R)-3-Hydroxypalmitoyl-[acyl-carrier protein]. (3R)-3-Hydroxypalmitoyl-[acyl-carrier protein] + NADP+ <=> 3-Oxohexadecanoyl-[acp] + NADPH + H+ (R04543, EC 1.1.1.100). Catalysed by 3-oxoacyl-[acyl-carrier protein] reductase: RNZ41_04695.
27. (3R)-3-Hydroxypalmitoyl-[acyl-carrier protein] => trans-Hexadec-2-enoyl-[acp]. (3R)-3-Hydroxypalmitoyl-[acyl-carrier protein] <=> trans-Hexadec-2-enoyl-[acp] + H2O (R04544, EC 4.2.1.59). Catalysed by 3-hydroxyacyl-[acyl-carrier-protein] dehydratase: fabZ.
28. trans-Hexadec-2-enoyl-[acp] => Hexadecanoyl-[acp]. Reaction R04969 or R04970.

Reaction sequence 3 (genes listed for only part of it):
1. Acetyl-CoA => Malonyl-CoA. ATP + Acetyl-CoA + HCO3- <=> ADP + Orthophosphate + Malonyl-CoA (R00742, EC 6.4.1.2). Catalysed by acetyl-CoA carboxylase, biotin carboxylase subunit: accC (RNZ41_05750); acetyl-CoA carboxylase carboxyl transferase subunit alpha: RNZ41_01660; acetyl-CoA carboxylase carboxyl transferase subunit beta: accD (RNZ41_08155); acetyl-CoA carboxylase biotin carboxyl carrier protein: accB (RNZ41_05745).
2. Malonyl-CoA => Malonyl-[acyl-carrier protein]. Malonyl-CoA + Acyl-carrier protein <=> CoA + Malonyl-[acyl-carrier protein] (R01626, EC 2.3.1.39). Catalysed by [acyl-carrier-protein] S-malonyltransferase: fabD (RNZ41_01550).
3. From the substrate of step 1: Acetyl-CoA => Acetyl-[acyl-carrier protein]. Reaction R01624.
4. Acetyl-[acyl-carrier protein] + Malonyl-[acyl-carrier protein] => Acetoacetyl-[acp]. Reaction R04355 (fabF), as in step 1 of reaction sequence 2.

Further reactions:
- Hexadecanoyl-[acp] => 3-Oxostearoyl-[acp]. Hexadecanoyl-[acp] + Malonyl-[acyl-carrier protein] <=> 3-Oxostearoyl-[acp] + Acyl-carrier protein + CO2 (R07762, EC 2.3.1.179). Catalysed by 3-oxoacyl-[acyl-carrier-protein] synthase II: fabF.
- 3-Oxostearoyl-[acp] => (3R)-3-Hydroxyoctadecanoyl-[acyl-carrier protein]. 3-Oxostearoyl-[acp] + NADPH + H+ <=> (3R)-3-Hydroxyoctadecanoyl-[acyl-carrier protein] + NADP+ (R07763, EC 1.1.1.100). Catalysed by 3-oxoacyl-[acyl-carrier protein] reductase: RNZ41_04695.
- (3R)-3-Hydroxyoctadecanoyl-[acyl-carrier protein] => (2E)-Octadecenoyl-[acp]. (3R)-3-Hydroxyoctadecanoyl-[acyl-carrier protein] <=> (2E)-Octadecenoyl-[acp] + H2O (R07764, EC 2.3.1.-, 4.2.1.-). Catalysed by 3-hydroxyacyl-[acyl-carrier-protein] dehydratase: fabZ.

Name of this pathway: Fatty acid metabolism - Moraxella sp. DOX410
KEGG pathway mow01212
Class: Pathway map

Modules complete in this genome:
- Fatty acid biosynthesis, elongation (M00083)
- beta-Oxidation (M00087)
